Pathway: Metabolic pathways - Cyanidioschyzon merolae (part 5 of 8)
KEGG pathway cme01100
Organism: Cyanidioschyzon merolae (Eukaryotes > Plants > Red algae > Bangiophyceae)
Projected from a reference pathway through KEGG orthologs, so not all of it need apply to this organism.

[Further reactions]
  (3R)-3-Hydroxytetradecanoyl-[acyl-carrier protein] <=> trans-Tetradec-2-enoyl-[acp]. (3R)-3-Hydroxytetradecanoyl-[acyl-carrier protein] <=> trans-Tetradec-2-enoyl-[acp] + H2O (R04568, EC 4.2.1.59). Catalysed by 3-hydroxyacyl-[acyl-carrier-protein] dehydratase: CYME_CMI240C, CYME_CMI313C.
  trans-Tetradec-2-enoyl-[acp] <=> Tetradecanoyl-[acp]. Tetradecanoyl-[acp] + NAD+ <=> trans-Tetradec-2-enoyl-[acp] + NADH + H+ (R04966, EC 1.3.1.9). Catalysed by enoyl-[acyl-carrier protein] reductase I: CYME_CMT381C.
  trans-Tetradec-2-enoyl-[acp] <=> Tetradecanoyl-[acp]. Tetradecanoyl-[acp] + NADP+ <=> trans-Tetradec-2-enoyl-[acp] + NADPH + H+ (R04967, EC 1.3.1.10, 1.3.1.-). Catalysed by enoyl-[acyl-carrier protein] reductase I: CYME_CMT381C; mitochondrial enoyl-[acyl-carrier protein] reductase / trans-2-enoyl-CoA reductase: CYME_CMO278C.
  Tetradecanoyl-[acp] + Malonyl-[acyl-carrier protein] <=> 3-Oxohexadecanoyl-[acp]. Tetradecanoyl-[acp] + Malonyl-[acyl-carrier protein] <=> 3-Oxohexadecanoyl-[acp] + CO2 + Acyl-carrier protein (R04968, EC 2.3.1.179). Catalysed by 3-oxoacyl-[acyl-carrier-protein] synthase II: CYME_CML329C, CYME_CMM286C.
  (3R)-3-Hydroxypalmitoyl-[acyl-carrier protein] <=> trans-Hexadec-2-enoyl-[acp]. (3R)-3-Hydroxypalmitoyl-[acyl-carrier protein] <=> trans-Hexadec-2-enoyl-[acp] + H2O (R04544, EC 4.2.1.59). Catalysed by 3-hydroxyacyl-[acyl-carrier-protein] dehydratase: CYME_CMI240C, CYME_CMI313C.
  trans-Hexadec-2-enoyl-[acp] <=> Hexadecanoyl-[acp]. Hexadecanoyl-[acp] + NAD+ <=> trans-Hexadec-2-enoyl-[acp] + NADH + H+ (R04969, EC 1.3.1.9). Catalysed by enoyl-[acyl-carrier protein] reductase I: CYME_CMT381C.
  trans-Hexadec-2-enoyl-[acp] <=> Hexadecanoyl-[acp]. Hexadecanoyl-[acp] + NADP+ <=> trans-Hexadec-2-enoyl-[acp] + NADPH + H+ (R04970, EC 1.3.1.10, 1.3.1.-). Catalysed by enoyl-[acyl-carrier protein] reductase I: CYME_CMT381C; mitochondrial enoyl-[acyl-carrier protein] reductase / trans-2-enoyl-CoA reductase: CYME_CMO278C.
  trans-Hex-2-enoyl-CoA <=> Hexanoyl-CoA. trans-Hex-2-enoyl-CoA + NADPH + H+ <=> Hexanoyl-CoA + NADP+ (R06985, EC 1.3.1.38). Catalysed by mitochondrial enoyl-[acyl-carrier protein] reductase / trans-2-enoyl-CoA reductase: CYME_CMO278C.
  trans-Oct-2-enoyl-CoA <=> Octanoyl-CoA. Octanoyl-CoA + NADP+ <=> trans-Oct-2-enoyl-CoA + NADPH + H+ (R03776, EC 1.3.1.38). Catalysed by mitochondrial enoyl-[acyl-carrier protein] reductase / trans-2-enoyl-CoA reductase: CYME_CMO278C.
  trans-Dec-2-enoyl-CoA <=> Decanoyl-CoA. Decanoyl-CoA + NADP+ <=> trans-Dec-2-enoyl-CoA + NADPH + H+ (R04753, EC 1.3.1.38). Catalysed by mitochondrial enoyl-[acyl-carrier protein] reductase / trans-2-enoyl-CoA reductase: CYME_CMO278C.
  2-trans-Dodecenoyl-CoA <=> Lauroyl-CoA. Lauroyl-CoA + NADP+ <=> 2-trans-Dodecenoyl-CoA + NADPH + H+ (R03856, EC 1.3.1.38). Catalysed by mitochondrial enoyl-[acyl-carrier protein] reductase / trans-2-enoyl-CoA reductase: CYME_CMO278C.
  trans-Tetradec-2-enoyl-CoA <=> Tetradecanoyl-CoA. Tetradecanoyl-CoA + NADP+ <=> trans-Tetradec-2-enoyl-CoA + NADPH + H+ (R03989, EC 1.3.1.38). Catalysed by mitochondrial enoyl-[acyl-carrier protein] reductase / trans-2-enoyl-CoA reductase: CYME_CMO278C.
  trans-Hexadec-2-enoyl-CoA <=> Palmitoyl-CoA. Palmitoyl-CoA + NADP+ <=> trans-Hexadec-2-enoyl-CoA + NADPH + H+ (R01278, EC 1.3.1.38). Catalysed by mitochondrial enoyl-[acyl-carrier protein] reductase / trans-2-enoyl-CoA reductase: CYME_CMO278C.
  (S)-2,3-Epoxysqualene <=> Cycloartenol (R03200, EC 5.4.99.8). Catalysed by cycloartenol synthase: CYME_CMJ009C.
  Cycloartenol <=> 24-Methylidenecycloartanol. Cycloartenol + S-Adenosyl-L-methionine <=> 24-Methylidenecycloartanol + S-Adenosyl-L-homocysteine (R07481, EC 2.1.1.41). Catalysed by sterol 24-C-methyltransferase: CYME_CMP275C.
  Cycloeucalenol <=> Obtusifoliol (R03775, EC 5.5.1.9). Catalysed by cycloeucalenol cycloisomerase: CYME_CMO369C.
  Obtusifoliol <=> 4alpha-Methyl-5alpha-ergosta-8,14,24(28)-trien-3beta-ol. Obtusifoliol + 3 [Reduced NADPH---hemoprotein reductase] + 3 Oxygen <=> 4alpha-Methyl-5alpha-ergosta-8,14,24(28)-trien-3beta-ol + Formate + 3 [Oxidized NADPH---hemoprotein reductase] + 4 H2O (R05731, EC 1.14.14.154). Catalysed by sterol 14alpha-demethylase: CYME_CMS319C.
  24-Ethylidenelophenol <=> 4alpha-Carboxy-stigmasta-7,24(24(1))-dien-3beta-ol. 24-Ethylidenelophenol + 6 Ferrocytochrome b5 + 3 Oxygen + 6 H+ <=> 4alpha-Carboxy-stigmasta-7,24(24(1))-dien-3beta-ol + 6 Ferricytochrome b5 + 4 H2O (R12379, EC 1.14.18.11). Catalysed by plant 4alpha-monomethylsterol monooxygenase: CYME_CMM277C.
  Delta7-Avenasterol <=> 5-Dehydroavenasterol. Delta7-Avenasterol + 2 Ferrocytochrome b5 + Oxygen + 2 H+ <=> 5-Dehydroavenasterol + 2 Ferricytochrome b5 + 2 H2O (R07486, EC 1.14.19.20). Catalysed by Delta7-sterol 5-desaturase: CYME_CMC055C.
  24-Methylenelophenol <=> 3beta-Hydroxyergosta-7,24(24(1))-dien-4alpha-carboxylate. 24-Methylenelophenol + 6 Ferrocytochrome b5 + 3 Oxygen + 6 H+ <=> 3beta-Hydroxyergosta-7,24(24(1))-dien-4alpha-carboxylate + 6 Ferricytochrome b5 + 4 H2O (R12378, EC 1.14.18.11). Catalysed by plant 4alpha-monomethylsterol monooxygenase: CYME_CMM277C.
  Episterol <=> 5-Dehydroepisterol. Episterol + 2 Ferrocytochrome b5 + Oxygen + 2 H+ <=> 5-Dehydroepisterol + 2 Ferricytochrome b5 + 2 H2O (R07491, EC 1.14.19.20). Catalysed by Delta7-sterol 5-desaturase: CYME_CMC055C.
  Propanoyl-CoA <=> (S)-Methylmalonyl-CoA. ATP + Propanoyl-CoA + HCO3- <=> ADP + Orthophosphate + (S)-Methylmalonyl-CoA (R01859, EC 6.4.1.3). Catalysed by propionyl-CoA carboxylase alpha subunit: CYME_CMN243C; propionyl-CoA carboxylase beta subunit: CYME_CMM132C.
  trans,trans-Farnesyl diphosphate <=> Presqualene diphosphate. 2 trans,trans-Farnesyl diphosphate <=> Diphosphate + Presqualene diphosphate (R00702, EC 2.5.1.21). Catalysed by farnesyl-diphosphate farnesyltransferase: CYME_CMG178C.
  Presqualene diphosphate <=> Squalene. Presqualene diphosphate + NADPH + H+ <=> Diphosphate + Squalene + NADP+ (R02872, EC 2.5.1.21). Catalysed by farnesyl-diphosphate farnesyltransferase: CYME_CMG178C.
  Squalene <=> (S)-2,3-Epoxysqualene. Squalene + Oxygen + [Reduced NADPH---hemoprotein reductase] <=> (S)-2,3-Epoxysqualene + [Oxidized NADPH---hemoprotein reductase] + H2O (R02874, EC 1.14.14.17). Catalysed by squalene monooxygenase: CYME_CMH256C.
  Lanosterol <=> 4,4-Dimethyl-5alpha-cholesta-8,14,24-trien-3beta-ol. Lanosterol + 3 [Reduced NADPH---hemoprotein reductase] + 3 Oxygen <=> 4,4-Dimethyl-5alpha-cholesta-8,14,24-trien-3beta-ol + Formate + 3 [Oxidized NADPH---hemoprotein reductase] + 4 H2O (R05640, EC 1.14.14.154). Catalysed by sterol 14alpha-demethylase: CYME_CMS319C.
  4alpha-Methylzymosterol-4-carboxylate <=> 3-Keto-4-methylzymosterol. 4alpha-Methylzymosterol-4-carboxylate + NADP+ <=> 3-Keto-4-methylzymosterol + NADPH + H+ + CO2 (R07494, EC 1.1.1.170). Catalysed by sterol-4alpha-carboxylate 3-dehydrogenase (decarboxylating): CYME_CMP217C.
  4alpha-Carboxy-5alpha-cholesta-8,24-dien-3beta-ol <=> Zymosterone. 4alpha-Carboxy-5alpha-cholesta-8,24-dien-3beta-ol + NADP+ <=> Zymosterone + NADPH + H+ + CO2 (R12404, EC 1.1.1.170). Catalysed by sterol-4alpha-carboxylate 3-dehydrogenase (decarboxylating): CYME_CMP217C.
  Zymosterol <=> Fecosterol. S-Adenosyl-L-methionine + Zymosterol <=> S-Adenosyl-L-homocysteine + Fecosterol (R04427, EC 2.1.1.41). Catalysed by sterol 24-C-methyltransferase: CYME_CMP275C.
  Succinate semialdehyde <=> 4-Hydroxybutanoic acid. 4-Hydroxybutanoic acid + NADP+ <=> Succinate semialdehyde + H+ + NADPH (R09281, EC 1.1.1.-). Catalysed by glyoxylate/succinic semialdehyde reductase: CYME_CMJ086C.
  Lathosterol <=> 7-Dehydrocholesterol. Lathosterol + 2 Ferrocytochrome b5 + Oxygen + 2 H+ <=> 7-Dehydrocholesterol + 2 Ferricytochrome b5 + 2 H2O (R07215, EC 1.14.19.20). Catalysed by Delta7-sterol 5-desaturase: CYME_CMC055C.
  OPC8-CoA <=> trans-2-Enoyl-OPC8-CoA. OPC8-CoA + FAD <=> trans-2-Enoyl-OPC8-CoA + FADH2 (R07888, EC 1.3.3.6). Catalysed by acyl-CoA oxidase: CYME_CMK115C.
  trans-2-Enoyl-OPC8-CoA => 3-Oxo-OPC8-CoA. 3-Hydroxy-OPC8-CoA <=> trans-2-Enoyl-OPC8-CoA + H2O (R07889, EC 4.2.1.17). Catalysed by enoyl-CoA hydratase/3-hydroxyacyl-CoA dehydrogenase: CYME_CMR380C.
  trans-2-Enoyl-OPC8-CoA => 3-Oxo-OPC8-CoA. 3-Hydroxy-OPC8-CoA + NAD+ <=> 3-Oxo-OPC8-CoA + NADH + H+ (R07890, EC 1.1.1.211, 1.1.1.35). Catalysed by enoyl-CoA hydratase/3-hydroxyacyl-CoA dehydrogenase: CYME_CMR380C.
  OPC6-CoA <=> trans-2-Enoyl-OPC6-CoA. OPC6-CoA + FAD <=> trans-2-Enoyl-OPC6-CoA + FADH2 (R07892, EC 1.3.3.6). Catalysed by acyl-CoA oxidase: CYME_CMK115C.
  trans-2-Enoyl-OPC6-CoA => 3-Oxo-OPC6-CoA. 3-Hydroxy-OPC6-CoA <=> trans-2-Enoyl-OPC6-CoA + H2O (R07893, EC 4.2.1.17). Catalysed by enoyl-CoA hydratase/3-hydroxyacyl-CoA dehydrogenase: CYME_CMR380C.
  trans-2-Enoyl-OPC6-CoA => 3-Oxo-OPC6-CoA. 3-Hydroxy-OPC6-CoA + NAD+ <=> 3-Oxo-OPC6-CoA + NADH + H+ (R07894, EC 1.1.1.211, 1.1.1.35). Catalysed by enoyl-CoA hydratase/3-hydroxyacyl-CoA dehydrogenase: CYME_CMR380C.
  OPC4-CoA <=> trans-2-Enoyl-OPC4-CoA. OPC4-CoA + FAD <=> trans-2-Enoyl-OPC4-CoA + FADH2 (R07896, EC 1.3.3.6). Catalysed by acyl-CoA oxidase: CYME_CMK115C.
  trans-2-Enoyl-OPC4-CoA => 3-Oxo-OPC4-CoA. 3-Hydroxy-OPC4-CoA <=> trans-2-Enoyl-OPC4-CoA + H2O (R07897, EC 4.2.1.17). Catalysed by enoyl-CoA hydratase/3-hydroxyacyl-CoA dehydrogenase: CYME_CMR380C.
  trans-2-Enoyl-OPC4-CoA => 3-Oxo-OPC4-CoA. 3-Hydroxy-OPC4-CoA + NAD+ <=> 3-Oxo-OPC4-CoA + NADH + H+ (R07898, EC 1.1.1.211, 1.1.1.35). Catalysed by enoyl-CoA hydratase/3-hydroxyacyl-CoA dehydrogenase: CYME_CMR380C.
  Pyruvate <=> Phosphoenolpyruvate. ATP + Pyruvate + H2O <=> AMP + Phosphoenolpyruvate + Orthophosphate (R00199, EC 2.7.9.2). Catalysed by pyruvate, water dikinase: CYME_CMF012C.
  Citrate <=> Acetyl-CoA. ATP + Citrate + CoA <=> ADP + Orthophosphate + Acetyl-CoA + Oxaloacetate (R00352, EC 2.3.3.8). Catalysed by ATP citrate (pro-S)-lyase: CYME_CMB118C, CYME_CMB128C.
  2-Oxoglutarate <=> L-Glutamate. L-Glutamate + NADP+ + H2O <=> 2-Oxoglutarate + Ammonia + NADPH + H+ (R00248, EC 1.4.1.3, 1.4.1.4). Catalysed by glutamate dehydrogenase (NAD(P)+): CYME_CML049C; glutamate dehydrogenase (NADP+): CYME_CMM119C.
  S-Methyl-5-thio-D-ribulose 1-phosphate <=> 2,3-Diketo-5-methylthiopentyl-1-phosphate. S-Methyl-5-thio-D-ribulose 1-phosphate <=> 2,3-Diketo-5-methylthiopentyl-1-phosphate + H2O (R07392, EC 4.2.1.109). Catalysed by methylthioribulose-1-phosphate dehydratase: CYME_CMM212C.
  1,2-Dihydroxy-5-(methylthio)pent-1-en-3-one <=> 4-Methylthio-2-oxobutanoic acid. 1,2-Dihydroxy-5-(methylthio)pent-1-en-3-one + Oxygen <=> 4-Methylthio-2-oxobutanoic acid + Formate (R07364, EC 1.13.11.54). Catalysed by 1,2-dihydroxy-3-keto-5-methylthiopentene dioxygenase: CYME_CMQ369C.
  4-Methylthio-2-oxobutanoic acid <=> L-Methionine. 4-Methylthio-2-oxobutanoic acid + L-Glutamate <=> L-Methionine + 2-Oxoglutarate (R07396, EC 2.6.1.5). Catalysed by tyrosine aminotransferase: CYME_CMC034C, CYME_CMT533C.
  Acetoacetyl-CoA + Acetyl-CoA <=> (S)-3-Hydroxy-3-methylglutaryl-CoA. (S)-3-Hydroxy-3-methylglutaryl-CoA + CoA <=> Acetyl-CoA + H2O + Acetoacetyl-CoA (R01978, EC 2.3.3.10). Catalysed by hydroxymethylglutaryl-CoA synthase: CYME_CMM189C.
  Dolichyl phosphate D-mannose + [Protein]-L-serine <=> (Man)1 (Ser/Thr)1. Dolichyl phosphate D-mannose + [Protein]-L-serine <=> Dolichyl phosphate + G13027 (R07620, EC 2.4.1.109). Catalysed by dolichyl-phosphate-mannose-protein mannosyltransferase: CYME_CMJ319C, CYME_CML001C, CYME_CMN001C, CYME_CMQ001C, CYME_CMQ474C, CYME_CMR221C.
  5-Oxopentanoate <=> Glutarate. 5-Oxopentanoate + NAD+ + H2O <=> Glutarate + NADH + H+ (R02401, EC 1.2.1.20). Catalysed by succinate-semialdehyde dehydrogenase / glutarate-semialdehyde dehydrogenase: CYME_CMR066C.
  2-Phytyl-1,4-naphthoquinone <=> Demethylphylloquinol. 2-Phytyl-1,4-naphthoquinone + NADPH + H+ <=> Demethylphylloquinol + NADP+ (R11061, EC 1.6.5.12). Catalysed by demethylphylloquinone reductase: CYME_CMM178C.
  UDP-3-O-(3-hydroxytetradecanoyl)-N-acetylglucosamine <=> UDP-3-O-(3-hydroxytetradecanoyl)-D-glucosamine. UDP-3-O-(3-hydroxytetradecanoyl)-N-acetylglucosamine + H2O <=> UDP-3-O-(3-hydroxytetradecanoyl)-D-glucosamine + Acetate (R04587, EC 3.5.1.108). Catalysed by UDP-3-O-[3-hydroxymyristoyl] N-acetylglucosamine deacetylase: lpxC (CymeCp022).
  alpha-D-Glucose 6-phosphate <=> beta-D-Glucose 6-phosphate (R02739, EC 5.1.3.15, 5.3.1.9). Catalysed by glucose-6-phosphate 1-epimerase: CYME_CMD040C, CYME_CMT316C; glucose-6-phosphate isomerase: CYME_CMO124C, CYME_CMO363C, CYME_CMT497C.
  1-Deoxy-D-xylulose 5-phosphate + Iminoglycine + Thiocarboxy-[sulfur-carrier protein] <=> 2-[(2R,5Z)-2-Carboxy-4-methylthiazol-5(2H)-ylidene]ethyl phosphate. 1-Deoxy-D-xylulose 5-phosphate + Iminoglycine + Thiocarboxy-[sulfur-carrier protein] <=> 2-[(2R,5Z)-2-Carboxy-4-methylthiazol-5(2H)-ylidene]ethyl phosphate + Sulfur-carrier protein + 2 H2O (R10247, EC 2.8.1.10). Catalysed by thiazole synthase: thiG (CymeCp066).
  4-Hydroxybenzoate + all-trans-Polyprenyl diphosphate <=> 4-Hydroxy-3-polyprenylbenzoate. all-trans-Polyprenyl diphosphate + 4-Hydroxybenzoate <=> 4-Hydroxy-3-polyprenylbenzoate + Diphosphate (R05000, EC 2.5.1.39). Catalysed by 4-hydroxybenzoate polyprenyltransferase: CYME_CMT588C.
  5-Methoxy-2-methyl-3-(all-trans-polyprenyl)benzene-1,4-diol <=> 3-Demethylubiquinol. 5-Methoxy-2-methyl-3-(all-trans-polyprenyl)benzene-1,4-diol + Reduced acceptor + Oxygen <=> 3-Demethylubiquinol + Acceptor + H2O (R12067, EC 1.14.99.60). Catalysed by 3-demethoxyubiquinol 3-hydroxylase: CYME_CMH107C.
  D-Glucuronate <=> L-Gulonate. L-Gulonate + NADP+ <=> D-Glucuronate + NADPH + H+ (R01481, EC 1.1.1.2). Catalysed by alcohol dehydrogenase (NADP+): CYME_CMM296C.
  Xylitol <=> D-Xylulose. Xylitol + NAD+ <=> D-Xylulose + NADH + H+ (R01896, EC 1.1.1.14). Catalysed by L-iditol 2-dehydrogenase: CYME_CMA009C.
  D-Xylulose <=> D-Xylulose 5-phosphate. ATP + D-Xylulose <=> ADP + D-Xylulose 5-phosphate (R01639, EC 2.7.1.17). Catalysed by xylulokinase: CYME_CMB053C.
  (3S)-3-Hydroxyadipyl-CoA <=> 3-Oxoadipyl-CoA. (3S)-3-Hydroxyadipyl-CoA + NAD+ <=> 3-Oxoadipyl-CoA + NADH + H+ (R06941, EC 1.1.1.157). Catalysed by 3-hydroxybutyryl-CoA dehydrogenase: CYME_CMC137C.
  4-Hydroxy-3-polyprenylbenzoate <=> 3,4-Dihydroxy-5-polyprenylbenzoate. 4-Hydroxy-3-polyprenylbenzoate + 2 Reduced [2Fe-2S] ferredoxin + Oxygen + 2 H+ <=> 3,4-Dihydroxy-5-polyprenylbenzoate + 2 Oxidized [2Fe-2S] ferredoxin + H2O (R08770, EC 1.14.15.45). Catalysed by 4-hydroxy-3-polyprenylbenzoate 5-hydroxylase / 2-methoxy-6-polyprenylphenol 4-hydroxylase: CYME_CMQ068C.
  3-Methoxy-4-hydroxy-5-polyprenylbenzoate <=> 2-Polyprenyl-6-methoxyphenol. 3-Methoxy-4-hydroxy-5-polyprenylbenzoate <=> 2-Polyprenyl-6-methoxyphenol + CO2 (R08772, EC 4.1.1.130). Catalysed by 4-hydroxy-3-methoxy-5-polyprenylbenzoate decarboxylase: CYME_CMO189C.
  2-Polyprenyl-3-methyl-6-methoxy-1,4-benzoquinone <=> 2-Polyprenyl-3-methyl-5-hydroxy-6-methoxy-1,4-benzoquinone. 2-Polyprenyl-3-methyl-6-methoxy-1,4-benzoquinone + NADH + Oxygen <=> 2-Polyprenyl-3-methyl-5-hydroxy-6-methoxy-1,4-benzoquinone + NAD+ + H2O (R13408, EC 1.14.13.253). Catalysed by 3-demethoxyubiquinone 3-hydroxylase (NADH): CYME_CMH107C.
  Oxaloacetate <=> Phosphoenolpyruvate. ATP + Oxaloacetate <=> ADP + Phosphoenolpyruvate + CO2 (R00341, EC 4.1.1.49). Catalysed by phosphoenolpyruvate carboxykinase (ATP): CYME_CMN285C.
  (6Z,9Z,12Z,15Z,18Z,21Z)-Tetracosahexaenoyl-CoA => (2E,6Z,9Z,12Z,15Z,18Z,21Z)-Tetracosaheptaenoyl-CoA. (6Z,9Z,12Z,15Z,18Z,21Z)-Tetracosahexaenoyl-CoA + Oxygen <=> (2E,6Z,9Z,12Z,15Z,18Z,21Z)-Tetracosaheptaenoyl-CoA + Hydrogen peroxide (R07934, EC 1.3.3.6). Catalysed by acyl-CoA oxidase: CYME_CMK115C.
  (6Z,9Z,12Z,15Z,18Z)-Tetracosapentaenoyl-CoA => (2E,6Z,9Z,12Z,15Z,18Z)-Tetracosahexaenoyl-CoA. (6Z,9Z,12Z,15Z,18Z)-Tetracosapentaenoyl-CoA + Oxygen <=> (2E,6Z,9Z,12Z,15Z,18Z)-Tetracosahexaenoyl-CoA + Hydrogen peroxide (R07950, EC 1.3.3.6). Catalysed by acyl-CoA oxidase: CYME_CMK115C.
  Sirohydrochlorin <=> Siroheme. Siroheme + 2 H+ <=> Fe2+ + Sirohydrochlorin (R02864, EC 4.99.1.4). Catalysed by sirohydrochlorin ferrochelatase: CYME_CMH050C.
  Indoleglycerol phosphate <=> Indole. Indoleglycerol phosphate <=> Indole + D-Glyceraldehyde 3-phosphate (R02340, EC 4.2.1.20). Catalysed by tryptophan synthase alpha chain: trpA; tryptophan synthase beta chain: CYME_CMJ191C.
  Acetate <=> Acetyl-CoA. ATP + Acetate + CoA <=> AMP + Diphosphate + Acetyl-CoA (R00235, EC 6.2.1.1). Catalysed by acetyl-CoA synthetase: CYME_CMK098C.
  5,10-Methylenetetrahydrofolate <=> 5-Methyltetrahydrofolate. 5-Methyltetrahydrofolate + NAD+ <=> 5,10-Methylenetetrahydrofolate + NADH + H+ (R07168, EC 1.5.1.54). Catalysed by methylenetetrahydrofolate reductase (NADH): CYME_CMT610C.
  2-Oxo-3-hydroxy-4-phosphobutanoate <=> O-Phospho-4-hydroxy-L-threonine. O-Phospho-4-hydroxy-L-threonine + 2-Oxoglutarate <=> 2-Oxo-3-hydroxy-4-phosphobutanoate + L-Glutamate (R05085, EC 2.6.1.52). Catalysed by phosphoserine aminotransferase: CYME_CMT252C.
  Pyridoxine phosphate <=> Pyridoxal phosphate. Pyridoxine phosphate + Oxygen <=> Hydrogen peroxide + Pyridoxal phosphate (R00278, EC 1.4.3.5). Catalysed by pyridoxamine 5'-phosphate oxidase: CYME_CMM155C, CYME_CMQ464C.
  D-Glyceraldehyde 3-phosphate <=> 3-Phospho-D-glycerate. D-Glyceraldehyde 3-phosphate + NADP+ + H2O <=> 3-Phospho-D-glycerate + NADPH + H+ (R01058, EC 1.2.1.9). Catalysed by glyceraldehyde-3-phosphate dehydrogenase (NADP+): CYME_CMT034C.
  AMP <=> IMP. AMP + H2O <=> IMP + Ammonia (R00181, EC 3.5.4.6). Catalysed by AMP deaminase: CYME_CMI114C.
  IMP <=> Inosine. IMP + H2O <=> Inosine + Orthophosphate (R01126, EC 3.1.3.5). Catalysed by 5'-nucleotidase: CYME_CMQ279C, CYME_CMT031C; 5'/3'-nucleotidase: CYME_CMS409C.
  AMP <=> Adenosine. AMP + H2O <=> Adenosine + Orthophosphate (R00183, EC 3.1.3.5). Catalysed by 5'-nucleotidase: CYME_CMQ279C, CYME_CMT031C; 5'/3'-nucleotidase: CYME_CMS409C.
  2-trans,6-trans-Farnesal <=> Farnesoic acid. 2-trans,6-trans-Farnesal + NAD+ + H2O <=> Farnesoic acid + NADH + H+ (R08146, EC 1.2.1.3). Catalysed by aldehyde dehydrogenase (NAD+): CYME_CMO345C.
  Starch <=> Maltodextrin. Starch + n H2O <=> (n+1) Maltodextrin (R11261, EC 3.2.1.68). Catalysed by isoamylase: CYME_CMI294C, CYME_CMS197C.
  L-Threonine <=> 2-Oxobutanoate. L-Threonine <=> 2-Oxobutanoate + Ammonia (R00996, EC 4.3.1.19). Catalysed by threonine dehydratase: CYME_CMR420C; L-serine/L-threonine ammonia-lyase: CYME_CMR455C.
  L-Cystathionine <=> L-Cysteine. L-Cystathionine + H2O <=> L-Cysteine + Ammonia + 2-Oxobutanoate (R01001, EC 4.4.1.1). Catalysed by cystathionine gamma-lyase: CYME_CMT389C.
  7,8-Dihydroneopterin 3'-triphosphate <=> 6-Pyruvoyltetrahydropterin. 7,8-Dihydroneopterin 3'-triphosphate <=> 6-Pyruvoyltetrahydropterin + Triphosphate (R04286, EC 4.2.3.12). Catalysed by 6-pyruvoyltetrahydropterin/6-carboxytetrahydropterin synthase: CYME_CMN051C.
  Ammonia <=> L-Glutamine. ATP + L-Glutamate + Ammonia <=> ADP + Orthophosphate + L-Glutamine (R00253, EC 6.3.1.2). Catalysed by glutamine synthetase: CYME_CMI233C.
  (2R)-3-Sulfolactate <=> 3-Sulfopyruvate. (2R)-3-Sulfolactate + NAD+ <=> 3-Sulfopyruvate + NADH + H+ (R07136, EC 1.1.1.37). Catalysed by malate dehydrogenase: CYME_CMP193C, CYME_CMT611C.
  Propanoyl-CoA <=> Propenoyl-CoA. Propanoyl-CoA + Oxygen <=> Propenoyl-CoA + Hydrogen peroxide (R12356, EC 1.3.3.6). Catalysed by acyl-CoA oxidase: CYME_CMK115C.
  3-Hydroxypropionyl-CoA <=> 3-Hydroxypropanoate. 3-Hydroxypropanoate + CoA <=> 3-Hydroxypropionyl-CoA + H2O (R03158, EC 3.1.2.4). Catalysed by 3-hydroxyisobutyryl-CoA hydrolase: CYME_CMC009C.
  O-Phospho-L-homoserine <=> L-Threonine. O-Phospho-L-homoserine + H2O <=> L-Threonine + Orthophosphate (R01466, EC 4.2.3.1). Catalysed by threonine synthase: CYME_CMR339C.
  (GlcNAc)2 (Man)5 (Asn)1 => (GlcNAc)2 (Man)9 (Asn)1. GDP-D-mannose + G10694 <=> GDP + G01813 (R08599, EC 2.4.1.232). Catalysed by alpha 1,6-mannosyltransferase: CYME_CMT636C.
  GTP <=> (8S)-3',8-Cyclo-7,8-dihydroguanosine 5'-triphosphate. GTP + S-Adenosyl-L-methionine + Reduced acceptor <=> (8S)-3',8-Cyclo-7,8-dihydroguanosine 5'-triphosphate + 5'-Deoxyadenosine + L-Methionine + Acceptor (R09394, EC 4.1.99.22). Catalysed by GTP 3',8-cyclase: CYME_CMR288C.
  Precursor Z <=> Molybdopterin. Precursor Z + 2 Thiocarboxy-[sulfur-carrier protein] <=> Molybdopterin + 2 Sulfur-carrier protein (R09395, EC 2.8.1.12). Catalysed by molybdopterin synthase catalytic subunit: CYME_CME167C.
  Adenylated molybdopterin <=> Molybdoenzyme molybdenum cofactor. Adenylated molybdopterin + Molybdate <=> Molybdoenzyme molybdenum cofactor + AMP + H2O (R09735, EC 2.10.1.1). Catalysed by molybdopterin molybdotransferase: CYME_CMB143C.
  L-Serine <=> Pyruvate. L-Serine <=> Pyruvate + Ammonia (R00220, EC 4.3.1.17, 4.3.1.19). Catalysed by threonine dehydratase: CYME_CMR420C; L-serine/L-threonine ammonia-lyase: CYME_CMR455C.
  3-Aminopropanal <=> beta-Alanine. 3-Aminopropanal + NAD+ + H2O <=> beta-Alanine + NADH + H+ (R00904, EC 1.2.1.3). Catalysed by aldehyde dehydrogenase (NAD+): CYME_CMO345C.
  8-Amino-7-(carboxyamino)nonanoate <=> Dethiobiotin. 8-Amino-7-(carboxyamino)nonanoate + ATP <=> Dethiobiotin + ADP + Orthophosphate (R12934, EC 6.3.3.3). Catalysed by bifunctional dethiobiotin synthetase / spermidine---8-amino-7-oxononanoate transaminase: CYME_CMG023C.
  dTDP-glucose <=> dTDP-4-oxo-6-deoxy-D-glucose. dTDP-glucose <=> dTDP-4-oxo-6-deoxy-D-glucose + H2O (R06513, EC 4.2.1.46). Catalysed by dTDP-glucose 4,6-dehydratase: CYME_CMJ313C, CYME_CML007C, CYME_CMM017C, CYME_CMN006C, CYME_CMQ006C.
  Testosterone <=> Dihydrotestosterone. Dihydrotestosterone + NADP+ <=> Testosterone + NADPH + H+ (R02497, EC 1.3.1.22). Catalysed by 3-oxo-5-alpha-steroid 4-dehydrogenase 3 / polyprenol reductase: CYME_CMP066C.
  1D-myo-Inositol 3-phosphate <=> myo-Inositol. 1D-myo-Inositol 3-phosphate + H2O <=> myo-Inositol + Orthophosphate (R01187, EC 3.1.3.25). Catalysed by myo-inositol-1(or 4)-monophosphatase: CYME_CMH255C, CYME_CMQ201C; inositol-phosphate phosphatase / L-galactose 1-phosphate phosphatase / histidinol-phosphatase: CYME_CMH095C.
  N4-Acetylaminobutanal <=> 4-Acetamidobutanoate. N4-Acetylaminobutanal + NAD+ + H2O <=> 4-Acetamidobutanoate + NADH + H+ (R05050, EC 1.2.1.3). Catalysed by aldehyde dehydrogenase (NAD+): CYME_CMO345C.
  Serotonin <=> N-Acetylserotonin. Acetyl-CoA + Serotonin <=> CoA + N-Acetylserotonin (R02911, EC 2.3.1.87). Catalysed by aralkylamine N-acetyltransferase: CYME_CMK299C.
  (S)-Malate <=> Pyruvate + CO2. (S)-Malate + NADP+ <=> Pyruvate + CO2 + NADPH + H+ (R00216, EC 1.1.1.40). Catalysed by malate dehydrogenase (oxaloacetate-decarboxylating)(NADP+): CYME_CMJ051C.
  UDP-alpha-D-galactose <=> UDP-glucose. UDP-glucose <=> UDP-alpha-D-galactose (R00291, EC 5.1.3.2). Catalysed by UDP-glucose 4-epimerase: CYME_CMA041C.
  2,5-Dioxopentanoate <=> 2-Oxoglutarate. 2,5-Dioxopentanoate + NADP+ + H2O <=> 2-Oxoglutarate + NADPH + H+ (R00264, EC 1.2.1.3). Catalysed by aldehyde dehydrogenase (NAD+): CYME_CMO345C.
  GMP <=> Guanosine. GMP + H2O <=> Guanosine + Orthophosphate (R01227, EC 3.1.3.5). Catalysed by 5'-nucleotidase: CYME_CMQ279C, CYME_CMT031C; 5'/3'-nucleotidase: CYME_CMS409C.
  4-Amino-5-hydroxymethyl-2-methylpyrimidine <=> 4-Amino-2-methyl-5-(phosphooxymethyl)pyrimidine. ATP + 4-Amino-5-hydroxymethyl-2-methylpyrimidine <=> ADP + 4-Amino-2-methyl-5-(phosphooxymethyl)pyrimidine (R03471, EC 2.7.1.49). Catalysed by hydroxymethylpyrimidine/phosphomethylpyrimidine kinase: CYME_CMO125C.
  delta-Carotene <=> alpha-Carotene (R06962, EC 5.5.1.19). Catalysed by lycopene beta-cyclase: CYME_CMK050C.
  S-Adenosyl-L-methionine <=> 1-Aminocyclopropane-1-carboxylate. S-Adenosyl-L-methionine <=> 1-Aminocyclopropane-1-carboxylate + 5'-Methylthioadenosine (R00179, EC 4.4.1.14). Catalysed by 1-aminocyclopropane-1-carboxylate synthase: CYME_CMS398C.
  L-Arogenate <=> L-Tyrosine. L-Arogenate + NADP+ <=> L-Tyrosine + CO2 + NADPH + H+ (R00733, EC 1.3.1.78). Catalysed by arogenate dehydrogenase (NADP+), plant: CYME_CMS326C.
  L-Arogenate <=> L-Phenylalanine. L-Arogenate <=> L-Phenylalanine + H2O + CO2 (R00691, EC 4.2.1.51, 4.2.1.91). Catalysed by arogenate/prephenate dehydratase: CYME_CML204C.
  L-Glutamate 5-semialdehyde <=> L-Glutamate. L-Glutamate 5-semialdehyde + NADP+ + H2O <=> L-Glutamate + NADPH + H+ (R13148, EC 1.2.1.88). Catalysed by 1-pyrroline-5-carboxylate dehydrogenase: CYME_CMG200C.
  UDP-glucuronate <=> UDP-D-xylose. UDP-glucuronate <=> UDP-D-xylose + CO2 (R01384, EC 4.1.1.35). Catalysed by UDP-glucuronate decarboxylase: CYME_CME136C.
  L-Ornithine <=> Putrescine. L-Ornithine <=> Putrescine + CO2 (R00670, EC 4.1.1.17). Catalysed by ornithine decarboxylase: CYME_CMA052C.
  Hexadecanoic acid <=> Palmitoyl-CoA. ATP + Hexadecanoic acid + CoA <=> AMP + Palmitoyl-CoA + Diphosphate (R01280, EC 6.2.1.3). Catalysed by long-chain-fatty-acid---CoA ligase: CYME_CME186C, CYME_CML197C, CYME_CMT459C; long-chain-fatty-acid---CoA ligase: CYME_CMG147C.
  Ubiquinone + NADH + H+ => Ubiquinol + NAD+. Ubiquinone + NADH + H+ + 4 H+ <=> Ubiquinol + NAD+ + 4 H+ (R11945, EC 7.1.1.2). Catalysed by NADH dehydrogenase (ubiquinone) Fe-S protein 1: CYME_CMM034C, CYME_CMR289C; NADH dehydrogenase (ubiquinone) Fe-S protein 2: CYME_CMJ211C; NADH dehydrogenase (ubiquinone) Fe-S protein 3: CYME_CMQ200C; NADH dehydrogenase (ubiquinone) Fe-S protein 7: CYME_CMI095C; NADH dehydrogenase (ubiquinone) Fe-S protein 8: CYME_CMS223C; NADH dehydrogenase (ubiquinone) flavoprotein 1: CYME_CMJ185C; NADH dehydrogenase (ubiquinone) flavoprotein 2: CYME_CMR188C.
  Ubiquinone + Succinate <=> Ubiquinol + Fumarate (R13223, EC 1.3.5.1). Catalysed by succinate dehydrogenase (ubiquinone) flavoprotein subunit: CYME_CMT582C.
  D-Ribose 5-phosphate <=> 5-Phospho-alpha-D-ribose 1-diphosphate. ATP + D-Ribose 5-phosphate <=> AMP + 5-Phospho-alpha-D-ribose 1-diphosphate (R01049, EC 2.7.6.1). Catalysed by ribose-phosphate pyrophosphokinase: CYME_CMM249C, CYME_CMT113C, CYME_CMT292C.
  (Glc)3 (GlcNAc)2 (Man)9 (PP-Dol)1 + Protein asparagine <=> Dolichyl diphosphate + (Glc)3 (GlcNAc)2 (Man)9 (Asn)1. Protein asparagine + G00008 <=> Dolichyl diphosphate + G00009 (R05976, EC 2.4.99.18). Catalysed by dolichyl-diphosphooligosaccharide---protein glycosyltransferase: CYME_CMO226C; dolichyl-diphosphooligosaccharide---protein glycosyltransferase subunit 1 (ribophorin I): CYME_CMK154C; dolichyl-diphosphooligosaccharide---protein glycosyltransferase subunit 2 (ribophorin II): CYME_CMM191C; dolichyl-diphosphooligosaccharide---protein glycosyltransferase subunit DAD1/OST2: CYME_CMT294C; dolichyl-diphosphooligosaccharide---protein glycosyltransferase subunit DDOST/WBP1: CYME_CMK108C.
  Plastoquinol + Oxidized plastocyanin => Plastoquinone + Reduced plastocyanin. Plastoquinol + 2 Oxidized plastocyanin + 2 H+ <=> Plastoquinone + 2 Reduced plastocyanin + 4 H+ (R03817, EC 7.1.1.6). Catalysed by cytochrome b6-f complex iron-sulfur subunit: CYME_CMI281C, CYME_CMO066C, CYME_CMQ165C.
  Plastoquinone + H2O => Plastoquinol + Oxygen. 2 H2O + 2 Plastoquinone + 4 hn <=> Oxygen + 2 Plastoquinol (R09503, EC 1.10.3.9). Catalysed by photosystem II P680 reaction center D1 protein: psbA (CymeCp038); photosystem II P680 reaction center D2 protein: psbD (CymeCp070).
  Reduced plastocyanin + Oxidized ferredoxin => Oxidized plastocyanin + Reduced ferredoxin. Reduced plastocyanin + Oxidized ferredoxin + hn <=> Oxidized plastocyanin + Reduced ferredoxin (R09542, EC 1.97.1.12). Catalysed by photosystem I P700 chlorophyll a apoprotein A1: psaA (CymeCp112); photosystem I P700 chlorophyll a apoprotein A2: psaB (CymeCp113); photosystem I iron-sulfur center: psaC (CymeCp050).
